Pathway: Biosynthesis of secondary metabolites - Trichophyton benhamiae (part 1 of 3)
KEGG pathway abe01110
Organism: Trichophyton benhamiae (Eukaryotes > Fungi > Ascomycetes > Eurotiomycetes)
Projected from a reference pathway through KEGG orthologs, so not all of it need apply to this organism.
Class: Pathway map

Valine/isoleucine biosynthesis, pyruvate => valine / 2-oxobutanoate => isoleucine (module M00019, complete in this genome)
(1) Pyruvate <=> (S)-2-Acetolactate. (S)-2-Acetolactate + CO2 <=> 2 Pyruvate (R00226, EC 2.2.1.6). Catalysed by acetolactate synthase I/II/III large subunit: ARB_05474; acetolactate synthase I/III small subunit: ARB_01593.
(2) (S)-2-Acetolactate <=> 3-Hydroxy-3-methyl-2-oxobutanoic acid (R05071, EC 1.1.1.86). Catalysed by ketol-acid reductoisomerase: ARB_00720.
(3) 3-Hydroxy-3-methyl-2-oxobutanoic acid <=> (R)-2,3-Dihydroxy-3-methylbutanoate. (R)-2,3-Dihydroxy-3-methylbutanoate + NADP+ <=> 3-Hydroxy-3-methyl-2-oxobutanoic acid + NADPH + H+ (R04440, EC 1.1.1.86). Catalysed by ketol-acid reductoisomerase: ARB_00720.
  Alternative to steps 2-3: (S)-2-Acetolactate => (R)-2,3-Dihydroxy-3-methylbutanoate. (R)-2,3-Dihydroxy-3-methylbutanoate + NADP+ <=> (S)-2-Acetolactate + NADPH + H+ (R04439, EC 1.1.1.86). Catalysed by ketol-acid reductoisomerase: ARB_00720.
(4) (R)-2,3-Dihydroxy-3-methylbutanoate <=> 3-Methyl-2-oxobutanoic acid. (R)-2,3-Dihydroxy-3-methylbutanoate <=> 3-Methyl-2-oxobutanoic acid + H2O (R04441, EC 4.2.1.9). Catalysed by dihydroxy-acid dehydratase: ARB_00692, ARB_04472.
(5) 3-Methyl-2-oxobutanoic acid <=> L-Valine. L-Valine + 2-Oxoglutarate <=> 3-Methyl-2-oxobutanoic acid + L-Glutamate (R01214, EC 2.6.1.42). Catalysed by branched-chain amino acid aminotransferase: ARB_01483, ARB_02672, ARB_02756.
(6) New starting compound: 2-Oxobutanoate <=> (S)-2-Aceto-2-hydroxybutanoate. Pyruvate + 2-Oxobutanoate <=> (S)-2-Aceto-2-hydroxybutanoate + CO2 (R08648, EC 2.2.1.6). Catalysed by acetolactate synthase I/II/III large subunit: ARB_05474; acetolactate synthase I/III small subunit: ARB_01593.
(7) (S)-2-Aceto-2-hydroxybutanoate <=> (R)-3-Hydroxy-3-methyl-2-oxopentanoate (R05069, EC 1.1.1.86). Catalysed by ketol-acid reductoisomerase: ARB_00720.
(8) (R)-3-Hydroxy-3-methyl-2-oxopentanoate <=> (R)-2,3-Dihydroxy-3-methylpentanoate. (R)-2,3-Dihydroxy-3-methylpentanoate + NADP+ <=> (R)-3-Hydroxy-3-methyl-2-oxopentanoate + NADPH + H+ (R05068, EC 1.1.1.86). Catalysed by ketol-acid reductoisomerase: ARB_00720.
(9) (R)-2,3-Dihydroxy-3-methylpentanoate <=> (S)-3-Methyl-2-oxopentanoic acid. (R)-2,3-Dihydroxy-3-methylpentanoate <=> (S)-3-Methyl-2-oxopentanoic acid + H2O (R05070, EC 4.2.1.9). Catalysed by dihydroxy-acid dehydratase: ARB_00692, ARB_04472.
(10) (S)-3-Methyl-2-oxopentanoic acid <=> L-Isoleucine. L-Isoleucine + 2-Oxoglutarate <=> (S)-3-Methyl-2-oxopentanoic acid + L-Glutamate (R02199, EC 2.6.1.42). Catalysed by branched-chain amino acid aminotransferase: ARB_01483, ARB_02672, ARB_02756.

Histidine biosynthesis, PRPP => histidine (module M00026, complete in this genome)
(1) 5-Phospho-alpha-D-ribose 1-diphosphate <=> 1-(5-Phospho-D-ribosyl)-ATP. 1-(5-Phospho-D-ribosyl)-ATP + Diphosphate <=> ATP + 5-Phospho-alpha-D-ribose 1-diphosphate (R01071, EC 2.4.2.17). Catalysed by ATP phosphoribosyltransferase: ARB_02430.
(2) 1-(5-Phospho-D-ribosyl)-ATP <=> Phosphoribosyl-AMP. 1-(5-Phospho-D-ribosyl)-ATP + H2O <=> Phosphoribosyl-AMP + Diphosphate (R04035, EC 3.6.1.31). Catalysed by phosphoribosyl-ATP pyrophosphohydrolase / phosphoribosyl-AMP cyclohydrolase / histidinol dehydrogenase: ARB_00034.
(3) Phosphoribosyl-AMP <=> 5-(5-Phospho-D-ribosylaminoformimino)-1-(5-phosphoribosyl)-imidazole-4-carboxamide. Phosphoribosyl-AMP + H2O <=> 5-(5-Phospho-D-ribosylaminoformimino)-1-(5-phosphoribosyl)-imidazole-4-carboxamide (R04037, EC 3.5.4.19). Catalysed by phosphoribosyl-ATP pyrophosphohydrolase / phosphoribosyl-AMP cyclohydrolase / histidinol dehydrogenase: ARB_00034.
(4) 5-(5-Phospho-D-ribosylaminoformimino)-1-(5-phosphoribosyl)-imidazole-4-carboxamide <=> N-(5'-Phospho-D-1'-ribulosylformimino)-5-amino-1-(5''-phospho-D-ribosyl)-4-imidazolecarboxamide (R04640, EC 5.3.1.16). Catalysed by phosphoribosylformimino-5-aminoimidazole carboxamide ribotide isomerase: ARB_04078.
(5) N-(5'-Phospho-D-1'-ribulosylformimino)-5-amino-1-(5''-phospho-D-ribosyl)-4-imidazolecarboxamide <=> D-erythro-1-(Imidazol-4-yl)glycerol 3-phosphate. N-(5'-Phospho-D-1'-ribulosylformimino)-5-amino-1-(5''-phospho-D-ribosyl)-4-imidazolecarboxamide + L-Glutamine <=> D-erythro-1-(Imidazol-4-yl)glycerol 3-phosphate + 1-(5'-Phosphoribosyl)-5-amino-4-imidazolecarboxamide + L-Glutamate (R04558, EC 4.3.2.10). Catalysed by imidazole glycerol-phosphate synthase: ARB_02630.
(6) D-erythro-1-(Imidazol-4-yl)glycerol 3-phosphate <=> 3-(Imidazol-4-yl)-2-oxopropyl phosphate. D-erythro-1-(Imidazol-4-yl)glycerol 3-phosphate <=> 3-(Imidazol-4-yl)-2-oxopropyl phosphate + H2O (R03457, EC 4.2.1.19). Catalysed by imidazoleglycerol-phosphate dehydratase: ARB_04064.
(7) 3-(Imidazol-4-yl)-2-oxopropyl phosphate <=> L-Histidinol phosphate. L-Histidinol phosphate + 2-Oxoglutarate <=> 3-(Imidazol-4-yl)-2-oxopropyl phosphate + L-Glutamate (R03243, EC 2.6.1.9). Catalysed by histidinol-phosphate aminotransferase: ARB_00076.
(8) L-Histidinol phosphate <=> L-Histidinol. L-Histidinol phosphate + H2O <=> L-Histidinol + Orthophosphate (R03013, EC 3.1.3.15). Catalysed by histidinol-phosphatase (PHP family): ARB_03552.
(9) L-Histidinol <=> L-Histidinal. L-Histidinol + NAD+ <=> L-Histidinal + NADH + H+ (R03012, EC 1.1.1.23). Catalysed by phosphoribosyl-ATP pyrophosphohydrolase / phosphoribosyl-AMP cyclohydrolase / histidinol dehydrogenase: ARB_00034.
(10) L-Histidinal <=> L-Histidine. L-Histidinal + H2O + NAD+ <=> L-Histidine + NADH + H+ (R01163, EC 1.1.1.23). Catalysed by phosphoribosyl-ATP pyrophosphohydrolase / phosphoribosyl-AMP cyclohydrolase / histidinol dehydrogenase: ARB_00034.

Heme biosynthesis, animals and fungi, glycine => heme (module M00868, complete in this genome)
(1) Glycine <=> 5-Aminolevulinate. Succinyl-CoA + Glycine <=> 5-Aminolevulinate + CoA + CO2 (R00830, EC 2.3.1.37). Catalysed by 5-aminolevulinate synthase: ARB_04050.
(2) 5-Aminolevulinate <=> Porphobilinogen. 2 5-Aminolevulinate <=> Porphobilinogen + 2 H2O (R00036, EC 4.2.1.24). Catalysed by porphobilinogen synthase: ARB_02602.
(3) Porphobilinogen <=> Hydroxymethylbilane. 4 Porphobilinogen + H2O <=> Hydroxymethylbilane + 4 Ammonia (R00084, EC 2.5.1.61). Catalysed by hydroxymethylbilane synthase: ARB_04356.
(4) Hydroxymethylbilane <=> Uroporphyrinogen III. Hydroxymethylbilane <=> Uroporphyrinogen III + H2O (R03165, EC 4.2.1.75). Catalysed by uroporphyrinogen-III synthase: ARB_07505.
(5) Uroporphyrinogen III <=> Coproporphyrinogen III. Uroporphyrinogen III <=> Coproporphyrinogen III + 4 CO2 (R03197, EC 4.1.1.37). Catalysed by uroporphyrinogen decarboxylase: ARB_04597.
(6) Coproporphyrinogen III <=> Protoporphyrinogen IX. Coproporphyrinogen III + Oxygen <=> Protoporphyrinogen IX + 2 CO2 + 2 H2O (R03220, EC 1.3.3.3). Catalysed by coproporphyrinogen III oxidase: ARB_04225.
(7) Protoporphyrinogen IX <=> Protoporphyrin. Protoporphyrinogen IX + 3 Oxygen <=> Protoporphyrin + 3 Hydrogen peroxide (R03222, EC 1.3.3.4). Catalysed by protoporphyrinogen/coproporphyrinogen III oxidase: ARB_07895.
(8) Protoporphyrin <=> Heme. Protoporphyrin + Fe2+ <=> Heme + 2 H+ (R00310, EC 4.98.1.1). Catalysed by protoporphyrin/coproporphyrin ferrochelatase: ARB_06095.

Shikimate pathway, phosphoenolpyruvate + erythrose-4P => chorismate (module M00022, complete in this genome)
(1) Phosphoenolpyruvate + D-Erythrose 4-phosphate <=> 2-Dehydro-3-deoxy-D-arabino-heptonate 7-phosphate. Phosphoenolpyruvate + D-Erythrose 4-phosphate + H2O <=> 2-Dehydro-3-deoxy-D-arabino-heptonate 7-phosphate + Orthophosphate (R01826, EC 2.5.1.54). Catalysed by 3-deoxy-7-phosphoheptulonate synthase: ARB_00082, ARB_05805, ARB_05917, ARB_07176.
(2) 2-Dehydro-3-deoxy-D-arabino-heptonate 7-phosphate <=> 3-Dehydroquinate. 2-Dehydro-3-deoxy-D-arabino-heptonate 7-phosphate <=> 3-Dehydroquinate + Orthophosphate (R03083, EC 4.2.3.4). Catalysed by pentafunctional AROM polypeptide: ARB_05227.
(3) 3-Dehydroquinate <=> 3-Dehydroshikimate. 3-Dehydroquinate <=> 3-Dehydroshikimate + H2O (R03084, EC 4.2.1.10). Catalysed by pentafunctional AROM polypeptide: ARB_05227.
(4) 3-Dehydroshikimate <=> Shikimate. Shikimate + NADP+ <=> 3-Dehydroshikimate + NADPH + H+ (R02413, EC 1.1.1.25). Catalysed by pentafunctional AROM polypeptide: ARB_05227.
(5) Shikimate <=> Shikimate 3-phosphate. ATP + Shikimate <=> ADP + Shikimate 3-phosphate (R02412, EC 2.7.1.71). Catalysed by pentafunctional AROM polypeptide: ARB_05227.
(6) Shikimate 3-phosphate <=> 5-O-(1-Carboxyvinyl)-3-phosphoshikimate. Phosphoenolpyruvate + Shikimate 3-phosphate <=> Orthophosphate + 5-O-(1-Carboxyvinyl)-3-phosphoshikimate (R03460, EC 2.5.1.19). Catalysed by pentafunctional AROM polypeptide: ARB_05227.
(7) 5-O-(1-Carboxyvinyl)-3-phosphoshikimate <=> Chorismate. 5-O-(1-Carboxyvinyl)-3-phosphoshikimate <=> Chorismate + Orthophosphate (R01714, EC 4.2.3.5). Catalysed by chorismate synthase: ARB_00177.

C5 isoprenoid biosynthesis, mevalonate pathway (module M00095, complete in this genome)
(1) Acetyl-CoA <=> Acetoacetyl-CoA. 2 Acetyl-CoA <=> CoA + Acetoacetyl-CoA (R00238, EC 2.3.1.16, 2.3.1.9). Catalysed by acetyl-CoA C-acetyltransferase: ARB_01557, ARB_06392; acetyl-CoA acyltransferase 1: ARB_01644, ARB_02304.
(2) Acetoacetyl-CoA + Acetyl-CoA <=> (S)-3-Hydroxy-3-methylglutaryl-CoA. (S)-3-Hydroxy-3-methylglutaryl-CoA + CoA <=> Acetyl-CoA + H2O + Acetoacetyl-CoA (R01978, EC 2.3.3.10). Catalysed by hydroxymethylglutaryl-CoA synthase: ARB_03640, ARB_05511.
(3) (S)-3-Hydroxy-3-methylglutaryl-CoA <=> (R)-Mevalonate. (R)-Mevalonate + CoA + 2 NADP+ <=> (S)-3-Hydroxy-3-methylglutaryl-CoA + 2 NADPH + 2 H+ (R02082, EC 1.1.1.34). Catalysed by hydroxymethylglutaryl-CoA reductase (NADPH): ARB_00275.
(4) (R)-Mevalonate <=> (R)-5-Phosphomevalonate. ATP + (R)-Mevalonate <=> ADP + (R)-5-Phosphomevalonate (R02245, EC 2.7.1.36). Catalysed by mevalonate kinase: ARB_01088.
(5) (R)-5-Phosphomevalonate <=> (R)-5-Diphosphomevalonate. ATP + (R)-5-Phosphomevalonate <=> ADP + (R)-5-Diphosphomevalonate (R03245, EC 2.7.4.2). Catalysed by phosphomevalonate kinase: ARB_02985.
(6) (R)-5-Diphosphomevalonate <=> Isopentenyl diphosphate. ATP + (R)-5-Diphosphomevalonate <=> ADP + Orthophosphate + Isopentenyl diphosphate + CO2 (R01121, EC 4.1.1.33). Catalysed by diphosphomevalonate decarboxylase: ARB_01602.
(7) Isopentenyl diphosphate <=> Dimethylallyl diphosphate (R01123, EC 5.3.3.2). Catalysed by isopentenyl-diphosphate Delta-isomerase: ARB_06329.

Tryptophan biosynthesis, chorismate => tryptophan (module M00023, complete in this genome)
(1) Chorismate <=> Anthranilate. Chorismate + Ammonia <=> Anthranilate + Pyruvate + H2O (R00985, EC 4.1.3.27). Catalysed by anthranilate synthase component I: ARB_07471; anthranilate synthase / indole-3-glycerol phosphate synthase / phosphoribosylanthranilate isomerase: ARB_06687. Alternatively: Chorismate + L-Glutamine <=> Anthranilate + Pyruvate + L-Glutamate (R00986, EC 4.1.3.27). Catalysed by anthranilate synthase component I: ARB_07471; anthranilate synthase / indole-3-glycerol phosphate synthase / phosphoribosylanthranilate isomerase: ARB_06687.
(2) Anthranilate <=> N-(5-Phospho-D-ribosyl)anthranilate. N-(5-Phospho-D-ribosyl)anthranilate + Diphosphate <=> Anthranilate + 5-Phospho-alpha-D-ribose 1-diphosphate (R01073, EC 2.4.2.18). Catalysed by anthranilate phosphoribosyltransferase: ARB_00413.
(3) N-(5-Phospho-D-ribosyl)anthranilate <=> 1-(2-Carboxyphenylamino)-1-deoxy-D-ribulose 5-phosphate (R03509, EC 5.3.1.24). Catalysed by anthranilate synthase / indole-3-glycerol phosphate synthase / phosphoribosylanthranilate isomerase: ARB_06687.
(4) 1-(2-Carboxyphenylamino)-1-deoxy-D-ribulose 5-phosphate <=> Indoleglycerol phosphate. 1-(2-Carboxyphenylamino)-1-deoxy-D-ribulose 5-phosphate <=> Indoleglycerol phosphate + CO2 + H2O (R03508, EC 4.1.1.48). Catalysed by anthranilate synthase / indole-3-glycerol phosphate synthase / phosphoribosylanthranilate isomerase: ARB_06687.
(5) Indoleglycerol phosphate <=> L-Tryptophan. L-Serine + Indoleglycerol phosphate <=> L-Tryptophan + D-Glyceraldehyde 3-phosphate + H2O (R02722, EC 4.2.1.20). Catalysed by tryptophan synthase: ARB_04804.

Glyoxylate cycle (module M00012, complete in this genome)
(1) Acetyl-CoA + Oxaloacetate <=> Citrate. Citrate + CoA <=> Acetyl-CoA + H2O + Oxaloacetate (R00351, EC 2.3.3.1, 2.3.3.5). Catalysed by citrate synthase: ARB_07076, ARB_07628.
(2) Citrate <=> cis-Aconitate. Citrate <=> cis-Aconitate + H2O (R01325, EC 4.2.1.3). Catalysed by aconitate hydratase: ARB_07441.
(3) cis-Aconitate <=> Isocitrate. Isocitrate <=> cis-Aconitate + H2O (R01900, EC 4.2.1.3). Catalysed by aconitate hydratase: ARB_07441.
(4) Isocitrate <=> Glyoxylate. Isocitrate <=> Succinate + Glyoxylate (R00479, EC 4.1.3.1). Catalysed by isocitrate/methylisocitrate lyase: ARB_07627, ARB_07814.
(5) Acetyl-CoA + Glyoxylate <=> (S)-Malate. (S)-Malate + CoA <=> Acetyl-CoA + H2O + Glyoxylate (R00472, EC 2.3.3.9). Catalysed by malate synthase: ARB_07638.
(6) (S)-Malate <=> Oxaloacetate. (S)-Malate + NAD+ <=> Oxaloacetate + NADH + H+ (R00342, EC 1.1.1.37). Catalysed by malate dehydrogenase: ARB_00653, ARB_04281.

Threonine biosynthesis, aspartate => homoserine => threonine (module M00018, complete in this genome)
(1) L-Aspartate <=> 4-Phospho-L-aspartate. ATP + L-Aspartate <=> ADP + 4-Phospho-L-aspartate (R00480, EC 2.7.2.4). Catalysed by aspartate kinase: ARB_00882.
(2) 4-Phospho-L-aspartate <=> L-Aspartate 4-semialdehyde. L-Aspartate 4-semialdehyde + Orthophosphate + NADP+ <=> 4-Phospho-L-aspartate + NADPH + H+ (R02291, EC 1.2.1.11). Catalysed by aspartate-semialdehyde dehydrogenase: ARB_04770.
(3) L-Aspartate 4-semialdehyde <=> L-Homoserine. L-Homoserine + NAD+ <=> L-Aspartate 4-semialdehyde + NADH + H+ (R01773, EC 1.1.1.3). Catalysed by homoserine dehydrogenase: ARB_02893. Alternatively: L-Homoserine + NADP+ <=> L-Aspartate 4-semialdehyde + NADPH + H+ (R01775, EC 1.1.1.3). Catalysed by homoserine dehydrogenase: ARB_02893.
(4) L-Homoserine <=> O-Phospho-L-homoserine. ATP + L-Homoserine <=> ADP + O-Phospho-L-homoserine (R01771, EC 2.7.1.39). Catalysed by homoserine kinase: ARB_01694.
(5) O-Phospho-L-homoserine <=> L-Threonine. O-Phospho-L-homoserine + H2O <=> L-Threonine + Orthophosphate (R01466, EC 4.2.3.1). Catalysed by threonine synthase: ARB_03793.

Leucine biosynthesis, 2-oxoisovalerate => 2-oxoisocaproate (module M00432, complete in this genome)
(1) 3-Methyl-2-oxobutanoic acid + Acetyl-CoA <=> alpha-Isopropylmalate. alpha-Isopropylmalate + CoA <=> Acetyl-CoA + 3-Methyl-2-oxobutanoic acid + H2O (R01213, EC 2.3.3.13). Catalysed by 2-isopropylmalate synthase: ARB_01874.
(2) alpha-Isopropylmalate <=> (2R,3S)-3-Isopropylmalate. alpha-Isopropylmalate <=> 2-Isopropylmaleate + H2O (R03968, EC 4.2.1.33). Catalysed by 3-isopropylmalate dehydratase: ARB_01330. Then: (2R,3S)-3-Isopropylmalate <=> 2-Isopropylmaleate + H2O (R04001, EC 4.2.1.33). Catalysed by 3-isopropylmalate dehydratase: ARB_01330.
(3) (2R,3S)-3-Isopropylmalate => 4-Methyl-2-oxopentanoate. (2R,3S)-3-Isopropylmalate + NAD+ <=> (2S)-2-Isopropyl-3-oxosuccinate + NADH + H+ (R04426, EC 1.1.1.85). Catalysed by 3-isopropylmalate dehydrogenase: ARB_02135. Then: 4-Methyl-2-oxopentanoate + CO2 <=> (2S)-2-Isopropyl-3-oxosuccinate (R01652). Non-enzymatic.

Phenylalanine biosynthesis, chorismate => phenylpyruvate => phenylalanine (module M00024, complete in this genome)
(1) Chorismate <=> Prephenate (R01715, EC 5.4.99.5). Catalysed by chorismate mutase: ARB_02706.
(2) Prephenate <=> Phenylpyruvate. Prephenate <=> Phenylpyruvate + H2O + CO2 (R01373, EC 4.2.1.51). Catalysed by prephenate dehydratase: ARB_00875.
(3) Phenylpyruvate <=> L-Phenylalanine. L-Phenylalanine + 2-Oxoglutarate <=> Phenylpyruvate + L-Glutamate (R00694, EC 2.6.1.1, 2.6.1.5, 2.6.1.57, 2.6.1.9). Catalysed by histidinol-phosphate aminotransferase: ARB_00076; aromatic amino acid aminotransferase I / 2-aminoadipate transaminase: ARB_01306; aspartate aminotransferase, cytoplasmic: ARB_04957, ARB_05138; aspartate aminotransferase, mitochondrial: ARB_03740.

C10-C20 isoprenoid biosynthesis, non-plant eukaryotes (module M00367, complete in this genome)
(1) Dimethylallyl diphosphate + Isopentenyl diphosphate <=> Geranyl diphosphate. Dimethylallyl diphosphate + Isopentenyl diphosphate <=> Diphosphate + Geranyl diphosphate (R01658, EC 2.5.1.1). Catalysed by farnesyl diphosphate synthase: ARB_06803; geranylgeranyl diphosphate synthase, type III: ARB_03622.
(2) Geranyl diphosphate + Isopentenyl diphosphate <=> trans,trans-Farnesyl diphosphate. Geranyl diphosphate + Isopentenyl diphosphate <=> Diphosphate + trans,trans-Farnesyl diphosphate (R02003, EC 2.5.1.10). Catalysed by farnesyl diphosphate synthase: ARB_06803; geranylgeranyl diphosphate synthase, type III: ARB_03622.
(3) trans,trans-Farnesyl diphosphate + Isopentenyl diphosphate <=> Geranylgeranyl diphosphate. trans,trans-Farnesyl diphosphate + Isopentenyl diphosphate <=> Diphosphate + Geranylgeranyl diphosphate (R02061, EC 2.5.1.29). Catalysed by geranylgeranyl diphosphate synthase, type III: ARB_03622.

Penicillin biosynthesis, aminoadipate + cycteine + valine => penicillin (module M00672, complete in this genome)
(1) L-2-Aminoadipate + L-Valine + L-Cysteine <=> delta-(L-2-Aminoadipyl)-L-cysteinyl-D-valine. L-2-Aminoadipate + L-Valine + L-Cysteine + 3 ATP + H2O <=> delta-(L-2-Aminoadipyl)-L-cysteinyl-D-valine + 3 AMP + 3 Diphosphate (R04870, EC 6.3.2.26). Catalysed by N-(5-amino-5-carboxypentanoyl)-L-cysteinyl-D-valine synthase: ARB_02226.
(2) delta-(L-2-Aminoadipyl)-L-cysteinyl-D-valine <=> Isopenicillin N. delta-(L-2-Aminoadipyl)-L-cysteinyl-D-valine + Oxygen <=> Isopenicillin N + 2 H2O (R04872, EC 1.21.3.1). Catalysed by isopenicillin-N synthase: ARB_02225.
(3) Isopenicillin N <=> Penicillin. Isopenicillin N + Acyl-CoA + H2O <=> Penicillin + CoA + L-2-Aminoadipate (R06361, EC 2.3.1.164). Catalysed by isopenicillin-N N-acyltransferase: ARB_02224.

Chanoclavine aldehyde biosynthesis, tryptophan => chanoclavine-I aldehyde (module M00963, complete in this genome)
(1) L-Tryptophan <=> 4-(3-Methylbut-2-enyl)-L-tryptophan. Dimethylallyl diphosphate + L-Tryptophan <=> Diphosphate + 4-(3-Methylbut-2-enyl)-L-tryptophan (R01657, EC 2.5.1.34). Catalysed by tryptophan 4-dimethylallyltransferase: ARB_04649.
(2) 4-(3-Methylbut-2-enyl)-L-tryptophan <=> 4-Dimethylallyl-L-abrine. 4-(3-Methylbut-2-enyl)-L-tryptophan + S-Adenosyl-L-methionine <=> 4-Dimethylallyl-L-abrine + S-Adenosyl-L-homocysteine (R10166, EC 2.1.1.261). Catalysed by 4-dimethylallyltryptophan N-methyltransferase: ARB_04647.
(3) 4-Dimethylallyl-L-abrine => Chanoclavine-I. Reaction R12104. No gene is listed for this step.
(4) Chanoclavine-I <=> Chanoclavine-I aldehyde. Chanoclavine-I + NAD+ <=> Chanoclavine-I aldehyde + NADH + H+ (R10128, EC 1.1.1.332). Catalysed by chanoclavine-I dehydrogenase: ARB_04646.

Ferricrocin biosynthesis, ornithine => ferricrocin (module M01070, complete in this genome)
(1) L-Ornithine => N5-Hydroxy-L-ornithine. L-Ornithine + NADPH + H+ + Oxygen <=> N5-Hydroxy-L-ornithine + NADP+ + H2O (R10789, EC 1.14.13.195, 1.14.13.196). Catalysed by L-ornithine N5-monooxygenase: ARB_07687.
(2) N5-Hydroxy-L-ornithine => N5-Acetyl-N5-hydroxy-L-ornithine. N5-Hydroxy-L-ornithine + Acetyl-CoA <=> N5-Acetyl-N5-hydroxy-L-ornithine + CoA (R13749, EC 2.3.1.-). Catalysed by N5-hydroxyornithine acetyltransferase: ARB_01365.
(3) N5-Acetyl-N5-hydroxy-L-ornithine => Ferricrocin. 3 N5-Acetyl-N5-hydroxy-L-ornithine + 2 Glycine + L-Serine <=> Ferricrocin (R13750). Catalysed by ferricrocin synthase: ARB_07686.

Ergocalciferol biosynthesis, FPP => ergosterol/ergocalciferol (module M00102, partly present)
(1) trans,trans-Farnesyl diphosphate <=> Presqualene diphosphate. 2 trans,trans-Farnesyl diphosphate <=> Diphosphate + Presqualene diphosphate (R00702, EC 2.5.1.21). Catalysed by farnesyl-diphosphate farnesyltransferase: ARB_06257.
(2) Presqualene diphosphate <=> Squalene. Presqualene diphosphate + NADPH + H+ <=> Diphosphate + Squalene + NADP+ (R02872, EC 2.5.1.21). Catalysed by farnesyl-diphosphate farnesyltransferase: ARB_06257.
(3) Squalene <=> (S)-2,3-Epoxysqualene. Squalene + Oxygen + [Reduced NADPH---hemoprotein reductase] <=> (S)-2,3-Epoxysqualene + [Oxidized NADPH---hemoprotein reductase] + H2O (R02874, EC 1.14.14.17). Catalysed by squalene monooxygenase: ARB_06092.
(4) (S)-2,3-Epoxysqualene <=> Lanosterol (R03199, EC 5.4.99.7). Catalysed by lanosterol synthase: ARB_06777.
(5) Lanosterol <=> 4,4-Dimethyl-5alpha-cholesta-8,14,24-trien-3beta-ol. Lanosterol + 3 [Reduced NADPH---hemoprotein reductase] + 3 Oxygen <=> 4,4-Dimethyl-5alpha-cholesta-8,14,24-trien-3beta-ol + Formate + 3 [Oxidized NADPH---hemoprotein reductase] + 4 H2O (R05640, EC 1.14.14.154). Catalysed by sterol 14alpha-demethylase: ARB_00950, ARB_05314.
(6) 4,4-Dimethyl-5alpha-cholesta-8,14,24-trien-3beta-ol <=> 14-Demethyllanosterol. 14-Demethyllanosterol + NADP+ <=> 4,4-Dimethyl-5alpha-cholesta-8,14,24-trien-3beta-ol + NADPH + H+ (R05639, EC 1.3.1.70). Catalysed by Delta14-sterol reductase: ARB_00813, ARB_05648.
(7) 14-Demethyllanosterol <=> 4alpha-Methylzymosterol-4-carboxylate. Reaction R07509. No gene is listed for this step.
(8) 4alpha-Methylzymosterol-4-carboxylate <=> 3-Keto-4-methylzymosterol. 4alpha-Methylzymosterol-4-carboxylate + NADP+ <=> 3-Keto-4-methylzymosterol + NADPH + H+ + CO2 (R07494, EC 1.1.1.170). Catalysed by sterol-4alpha-carboxylate 3-dehydrogenase (decarboxylating): ARB_03639, ARB_07982.
(9) 3-Keto-4-methylzymosterol <=> 4alpha-Methylzymosterol. 3-Keto-4-methylzymosterol + NADPH + H+ <=> 4alpha-Methylzymosterol + NADP+ (R07495, EC 1.1.1.270). Catalysed by 3-keto steroid reductase: ARB_02354.
(10) 4alpha-Methylzymosterol <=> 4alpha-Carboxy-5alpha-cholesta-8,24-dien-3beta-ol. Reaction R12403. No gene is listed for this step.
(11) 4alpha-Carboxy-5alpha-cholesta-8,24-dien-3beta-ol <=> Zymosterone. 4alpha-Carboxy-5alpha-cholesta-8,24-dien-3beta-ol + NADP+ <=> Zymosterone + NADPH + H+ + CO2 (R12404, EC 1.1.1.170). Catalysed by sterol-4alpha-carboxylate 3-dehydrogenase (decarboxylating): ARB_03639, ARB_07982.
(12) Zymosterone <=> Zymosterol. Zymosterone + NADPH + H+ <=> Zymosterol + NADP+ (R12405, EC 1.1.1.270). Catalysed by 3-keto steroid reductase: ARB_02354.
(13) Zymosterol <=> Fecosterol. S-Adenosyl-L-methionine + Zymosterol <=> S-Adenosyl-L-homocysteine + Fecosterol (R04427, EC 2.1.1.41). Catalysed by sterol 24-C-methyltransferase: ARB_05210, ARB_05997.
(14) Fecosterol <=> Episterol (R07497). Catalysed by C-8 sterol isomerase: ARB_00369.
(15) Episterol <=> 5-Dehydroepisterol. Episterol + 2 Ferrocytochrome b5 + Oxygen + 2 H+ <=> 5-Dehydroepisterol + 2 Ferricytochrome b5 + 2 H2O (R07491, EC 1.14.19.20). Catalysed by Delta7-sterol 5-desaturase: ARB_04289, ARB_05812.
(16) 5-Dehydroepisterol <=> Ergosta-5,7,22,24(28)-tetraen-3beta-ol. 5-Dehydroepisterol + NADPH + H+ + Oxygen <=> Ergosta-5,7,22,24(28)-tetraen-3beta-ol + NADP+ + 2 H2O (R07506, EC 1.14.19.41). Catalysed by sterol 22-desaturase: ARB_03814.
(17) Ergosta-5,7,22,24(28)-tetraen-3beta-ol <=> Ergosterol. Ergosterol + NADP+ <=> Ergosta-5,7,22,24(28)-tetraen-3beta-ol + NADPH + H+ (R05641, EC 1.3.1.71). Catalysed by Delta24(24(1))-sterol reductase: ARB_04196, ARB_05318.
(18) Ergosterol => Vitamin D2. Ergosterol + hn <=> Vitamin D2 (R03677). Non-enzymatic.

Photorespiration (module M00532, partly present)
(1) D-Ribulose 1,5-bisphosphate <=> 2-Phosphoglycolate + 3-Phospho-D-glycerate. Reaction R03140. No gene is listed for this step.
(2) 2-Phosphoglycolate <=> Glycolate. 2-Phosphoglycolate + H2O <=> Glycolate + Orthophosphate (R01334, EC 3.1.3.18). Catalysed by phosphoglycolate phosphatase: ARB_05816.
(3) Glycolate + Oxygen <=> Glyoxylate + Hydrogen peroxide. Reaction R00475. No gene is listed for this step.
(4) Hydrogen peroxide <=> Oxygen. 2 Hydrogen peroxide <=> Oxygen + 2 H2O (R00009, EC 1.11.1.6). Catalysed by catalase: ARB_04645, ARB_04896, ARB_06515, ARB_07609.
(5) From the product of step 3: Glyoxylate + L-Glutamate <=> 2-Oxoglutarate + Glycine. Glycine + 2-Oxoglutarate <=> Glyoxylate + L-Glutamate (R00372, EC 2.6.1.44). Catalysed by alanine-glyoxylate transaminase / serine-glyoxylate transaminase / serine-pyruvate transaminase: ARB_08028.
  Alternative to step 5: Glyoxylate => Glycine. L-Alanine + Glyoxylate <=> Pyruvate + Glycine (R00369, EC 2.6.1.44). Catalysed by alanine-glyoxylate transaminase / serine-glyoxylate transaminase / serine-pyruvate transaminase: ARB_08028.
(6) Glycine <=> L-Serine. 5,10-Methylenetetrahydrofolate + Glycine + H2O <=> Tetrahydrofolate + L-Serine (R00945, EC 2.1.2.1). Catalysed by glycine hydroxymethyltransferase: ARB_01165, ARB_07697.
(7) L-Serine + Glyoxylate <=> Hydroxypyruvate + Glycine (R00588, EC 2.6.1.45). Catalysed by alanine-glyoxylate transaminase / serine-glyoxylate transaminase / serine-pyruvate transaminase: ARB_08028.
(8) Hydroxypyruvate <=> D-Glycerate. D-Glycerate + NAD+ <=> Hydroxypyruvate + NADH + H+ (R01388, EC 1.1.1.26). Catalysed by glyoxylate reductase: ARB_00393, ARB_02062.
(9) D-Glycerate <=> 3-Phospho-D-glycerate. ATP + D-Glycerate <=> ADP + 3-Phospho-D-glycerate (R01514, EC 2.7.1.31). Catalysed by D-glycerate 3-kinase: ARB_05824.
(10) From the product of step 7: Glycine <=> Ammonia. Glycine + Tetrahydrofolate + NAD+ <=> 5,10-Methylenetetrahydrofolate + Ammonia + CO2 + NADH + H+ (R01221, EC 1.4.1.27). Catalysed by glycine cleavage system P protein (glycine dehydrogenase): ARB_03723; glycine cleavage system T protein (aminomethyltransferase): ARB_02836; glycine cleavage system H protein: ARB_03127.

Riboflavin biosynthesis, plants and bacteria, GTP => riboflavin/FMN/FAD (module M00125, partly present)
(1) GTP <=> 2,5-Diamino-6-(5-phospho-D-ribosylamino)pyrimidin-4(3H)-one. GTP + 4 H2O <=> Formate + 2,5-Diamino-6-(5-phospho-D-ribosylamino)pyrimidin-4(3H)-one + 2 Orthophosphate (R00425, EC 3.5.4.25). Catalysed by GTP cyclohydrolase II: ARB_03607.
(2) 2,5-Diamino-6-(5-phospho-D-ribosylamino)pyrimidin-4(3H)-one <=> 5-Amino-6-(5'-phosphoribosylamino)uracil. Reaction R03459. No gene is listed for this step.
(3) 5-Amino-6-(5'-phosphoribosylamino)uracil <=> 5-Amino-6-(5'-phospho-D-ribitylamino)uracil. Reaction R03458. No gene is listed for this step.
(4) 5-Amino-6-(5'-phospho-D-ribitylamino)uracil <=> 5-Amino-6-(1-D-ribitylamino)uracil. Reaction R07280. No gene is listed for this step.
(5) New starting compound: D-Ribulose 5-phosphate <=> L-3,4-Dihydroxybutan-2-one 4-phosphate. D-Ribulose 5-phosphate <=> L-3,4-Dihydroxybutan-2-one 4-phosphate + Formate (R07281, EC 4.1.99.12). Catalysed by 3,4-dihydroxy 2-butanone 4-phosphate synthase: ARB_07451.
(6) 5-Amino-6-(1-D-ribitylamino)uracil + L-3,4-Dihydroxybutan-2-one 4-phosphate <=> 6,7-Dimethyl-8-(D-ribityl)lumazine. 5-Amino-6-(1-D-ribitylamino)uracil + L-3,4-Dihydroxybutan-2-one 4-phosphate <=> 6,7-Dimethyl-8-(D-ribityl)lumazine + 2 H2O + Orthophosphate (R04457, EC 2.5.1.78). Catalysed by 6,7-dimethyl-8-ribityllumazine synthase: ARB_00975.
(7) 6,7-Dimethyl-8-(D-ribityl)lumazine <=> Riboflavin. 2 6,7-Dimethyl-8-(D-ribityl)lumazine <=> Riboflavin + 5-Amino-6-(1-D-ribitylamino)uracil (R00066, EC 2.5.1.9). Catalysed by riboflavin synthase: ARB_05425.
(8) Riboflavin <=> FMN. ATP + Riboflavin <=> ADP + FMN (R00549, EC 2.7.1.26). Catalysed by riboflavin kinase: ARB_05057.
(9) FMN <=> FAD. ATP + FMN <=> Diphosphate + FAD (R00161, EC 2.7.7.2). Catalysed by FAD synthetase: ARB_06321.

Siroheme biosynthesis, glutamyl-tRNA => siroheme (module M00846, partly present)
(1) L-Glutamyl-tRNA(Glu) <=> (S)-4-Amino-5-oxopentanoate. Reaction R04109. No gene is listed for this step.
(2) (S)-4-Amino-5-oxopentanoate <=> 5-Aminolevulinate. Reaction R02272. No gene is listed for this step.
(3) 5-Aminolevulinate <=> Porphobilinogen. Reaction R00036 (ARB_02602), as in step 2 of module M00868.
(4) Porphobilinogen <=> Hydroxymethylbilane. Reaction R00084 (ARB_04356), as in step 3 of module M00868.
(5) Hydroxymethylbilane <=> Uroporphyrinogen III. Reaction R03165 (ARB_07505), as in step 4 of module M00868.
(6) Uroporphyrinogen III <=> Precorrin 2. 2 S-Adenosyl-L-methionine + Uroporphyrinogen III <=> 2 S-Adenosyl-L-homocysteine + Precorrin 2 (R03194, EC 2.1.1.107). Catalysed by uroporphyrin-III C-methyltransferase: ARB_07270.
(7) Precorrin 2 <=> Sirohydrochlorin. Precorrin 2 + NAD+ <=> Sirohydrochlorin + NADH + H+ (R03947, EC 1.3.1.76). Catalysed by precorrin-2 dehydrogenase / sirohydrochlorin ferrochelatase: ARB_00672.
(8) Sirohydrochlorin <=> Siroheme. Siroheme + 2 H+ <=> Fe2+ + Sirohydrochlorin (R02864, EC 4.99.1.4). Catalysed by precorrin-2 dehydrogenase / sirohydrochlorin ferrochelatase: ARB_00672.

Pantothenate biosynthesis, valine/L-aspartate => pantothenate (module M00119, partly present)
(1) L-Valine <=> 3-Methyl-2-oxobutanoic acid. Reaction R01214 (ARB_01483, ARB_02672, ARB_02756), as in step 5 of module M00019.
(2) 3-Methyl-2-oxobutanoic acid <=> 2-Dehydropantoate. 5,10-Methylenetetrahydrofolate + 3-Methyl-2-oxobutanoic acid + H2O <=> Tetrahydrofolate + 2-Dehydropantoate (R01226, EC 2.1.2.11). Catalysed by 3-methyl-2-oxobutanoate hydroxymethyltransferase: ARB_05296.
(3) 2-Dehydropantoate <=> (R)-Pantoate. (R)-Pantoate + NADP+ <=> 2-Dehydropantoate + NADPH + H+ (R02472, EC 1.1.1.169). Catalysed by 2-dehydropantoate 2-reductase: ARB_07296.
(4) New starting compound: L-Aspartate <=> beta-Alanine. L-Aspartate <=> beta-Alanine + CO2 (R00489, EC 4.1.1.15). Catalysed by glutamate decarboxylase: ARB_01496, ARB_05411.
(5) (R)-Pantoate + beta-Alanine <=> Pantothenate. ATP + (R)-Pantoate + beta-Alanine <=> AMP + Diphosphate + Pantothenate (R02473, EC 6.3.2.1). Catalysed by pantoate--beta-alanine ligase: pan6 (ARB_03012).

Ornithine-ammonia cycle (module M00978, partly present)
(1) Ammonia <=> L-Glutamine. ATP + L-Glutamate + Ammonia <=> ADP + Orthophosphate + L-Glutamine (R00253, EC 6.3.1.2). Catalysed by glutamine synthetase: ARB_07657, ARB_07766.
(2) L-Glutamine <=> Carbamoyl phosphate. 2 ATP + L-Glutamine + HCO3- + H2O <=> 2 ADP + Orthophosphate + L-Glutamate + Carbamoyl phosphate (R00575, EC 6.3.5.5). Catalysed by carbamoyl-phosphate synthase large subunit: ARB_06458; carbamoyl-phosphate synthase small subunit: ARB_04047; carbamoyl-phosphate synthase / aspartate carbamoyltransferase: ARB_01717.
